2702.455 (emmamglass/bacterialvaginosis_interactions): Pyrimidine metabolism
Organism: Gardnerella vaginalis
35 reactions and 35 genes.
The model file names no subsystems; reactions are grouped by the subsystem or pathway that their identifiers have in BiGG, VMH, KEGG or MetaCyc, so a group may be only a fragment of its pathway.
The model names genes by KEGG entries, such as gva:HMPREF0424_0917. These are probably homologs, not this organism's own genes.

1. CARBPSYN-RXN (rxn38060_c), EC 6.3.5.5
   H2O + 2 ATP + L-Glutamine + H2CO3 -> Carbamoylphosphate + 2 ADP + Phosphate + L-Glutamate + 2 H+  (cytosol)
   Genes: haxi:HAALTHF_04080n or gva:HMPREF0424_0917 or taa:NMY3_02481 or gva:HMPREF0424_0918

2. ASPCARBTRANS-RXN (rxn35448_c), EC 2.1.3.2
   L-Aspartate + Carbamoylphosphate -> N-Carbamoyl-L-aspartate + Phosphate + H+  (cytosol)
   Genes: gva:HMPREF0424_0927

3. Dihydroorotase (rxn35449_c), EC 3.5.2.3
   H+ + N-Carbamoyl-L-aspartate <-> H2O + S-Dihydroorotate  (cytosol)
   Genes: gva:HMPREF0424_0926

4. (S)-Dihydroorotate:Nad+ Oxidoreductase (rxn01361_c), EC 1.3.1.14, 1.3.3.2
   S-Dihydroorotate + NAD <-> NADH + H+ + Orotate  (cytosol)
   Genes: gva:HMPREF0424_0923

5. OPRT (rxn38243_c), EC 2.4.2.10
   Orotidylic acid + PPi + H+ <-> Orotate + PRPP  (cytosol)
   Genes: bla:BLA_0674 or gva:HMPREF0424_0921

6. UMP diphosphorylase (rxn29942_c), EC 2.4.2.9
   Uracil + PRPP -> UMP + PPi + H+  (cytosol)
   Genes: gva:HMPREF0424_0079

7. Ump Kinase (rxn32095_c), EC 2.7.4.14, 2.7.4.22, 2.7.4.4
   ATP + H+ + UMP <-> ADP + UDP  (cytosol)
   Genes: gvg:HMPREF0421_20809 or oek:FFI11_013145

8. Rxnqt-4150 (rxn31059_c), EC 3.1.3.5
   H2O + UMP -> Phosphate + Uridine  (cytosol)
   Genes: bana:BARAN1_0251

9. Uridine:Phosphate Alpha-D-Ribosyltransferase (rxn01366_c), EC 2.4.2.2, 2.4.2.3
   Uridine + Phosphate <-> Uracil + Ribose 1-phosphate  (cytosol)
   Genes: psyt:DSAG12_03462

10. deoxyuridine:orthophosphate 2-deoxy-D-ribosyltransferase (rxn01799_c), EC 2.4.2.1, 2.4.2.23, 2.4.2.3
   Deoxyuridine + Phosphate <-> deoxyribose-1-phosphate + Uracil  (cytosol)
   Genes: psyt:DSAG12_03462

11. dCTP:uridine 5'-phosphotransferase (rxn01674_c), EC 2.7.1.48
   Uridine + dCTP <-> H+ + UMP + dCDP  (cytosol)

12. 2'-Deoxycytidine diphosphate:oxidized-thioredoxin 2'-oxidoreductase (rxn30430_c), EC 1.17.4.1
   CDP + trdrd <-> dCDP + H2O + trdox  (cytosol)
   Genes: gva:HMPREF0424_0176 or gvh:HMPREF9231_0189 or kcr:Kcr_0134 or jpo:G7058_09485

13. Cytidylate Kinase (rxn28376_c), EC 2.7.4.14, 2.7.4.25
   dCMP + ATP + H+ <-> ADP + dCDP  (cytosol)
   Genes: oek:FFI11_013145

14. Thioredoxin Reductase (Nadph) (rxn32758_c), EC 1.6.4.5, 1.8.1.9
   trdox + NADPH + H+ <-> trdrd + NADP  (cytosol)
   Genes: sfu:Sfum_3874 or fll:EI427_00450 or gva:HMPREF0424_0054 or mter:4434518_02166

15. 2'-Deoxyuridine 5'-diphosphate:oxidized-thioredoxin (rxn30431_c), EC 1.17.4.1
   UDP + trdrd <-> H2O + dUDP + trdox  (cytosol)
   Genes: gva:HMPREF0424_0176 or gvh:HMPREF9231_0189 or kcr:Kcr_0134 or jpo:G7058_09485

16. ATP:dUMP phosphotransferase (rxn30447_c), EC 2.7.4.4, 2.7.4.9
   dUMP + ATP + H+ <-> dUDP + ADP  (cytosol)
   Genes: gva:HMPREF0424_1272

17. Atp:Dudp Phosphotransferase (rxn01678_c), EC 2.7.4.6
   ATP + dUDP <-> ADP + dUTP  (cytosol)

18. Dutp Pyrophosphatase (rxn32257_c), EC 3.6.1.19, 3.6.1.23
   dUTP + H2O -> PPi + 2 H+ + dUMP  (cytosol)
   Genes: gva:HMPREF0424_0703 or cst:CLOST_0588 or gva:HMPREF0424_0340

19. 5,10-Methylenetetrahydrofolate:dUMP C-methyltransferase (rxn32556_c), EC 2.1.1.45
   5-10-Methylenetetrahydrofolate + dUMP -> Dihydrofolate + dTMP  (cytosol)
   Genes: gva:HMPREF0424_0404

20. Thymidylate Kinase (rxn33672_c), EC 2.7.4.12, 2.7.4.13, 2.7.4.9
   dTMP + ATP + H+ <-> dTDP + ADP  (cytosol)
   Genes: gva:HMPREF0424_1272

21. Atp:Dtdp Phosphotransferase (rxn01512_c), EC 2.7.4.6
   ATP + dTDP <-> TTP + ADP  (cytosol)

22. 5'-nucleotidase (dTMP) (rxn29955_c), EC 3.1.3.35, 3.1.3.5
   H2O + dTMP -> Thymidine + Phosphate  (cytosol)
   Genes: bana:BARAN1_0251

23. 5'-Nucleotidase (Dump) (rxn29956_c), EC 3.1.3.5
   H2O + dUMP -> Phosphate + Deoxyuridine  (cytosol)
   Genes: bana:BARAN1_0251

24. Dctp Deaminase (rxn32567_c), EC 3.5.4.13
   dCTP + H2O + H+ <-> NH3 + dUTP  (cytosol)
   Genes: gva:HMPREF0424_1348

25. (S)-dihydroorotate:quinone oxidoreductase (rxn31423_c), EC 1.3.5.2
   Chinone + S-Dihydroorotate <-> Quinol + Orotate  (cytosol)
   Genes: gva:HMPREF0424_0305

26. Cytidine-5'-Monophosphate Phosphoribohydrolase (rxn15049_c), EC 3.2.2.10
   H2O + CMP <-> Cytosine + alpha-D-Ribose 5-phosphate  (cytosol)
   Genes: prag:EKN56_03970

27. ATP:pseudouridine 5'-phosphotransferase (rxn02375_c), EC 2.7.1.83
   Pseudouridine + ATP <-> Pseudouridine 5'-phosphate + ADP + H+  (cytosol)
   Genes: gva:HMPREF0424_0317

28. Cytidylate Kinase (rxn27766_c), EC 2.7.4.14, 2.7.4.25
   ATP + CMP + H+ <-> ADP + CDP  (cytosol)
   Genes: oek:FFI11_013145

29. ODCase (rxn38244_c), EC 4.1.1.23
   H+ + Orotidylic acid -> CO2 + UMP  (cytosol)
   Genes: gva:HMPREF0424_0925 or gva:HMPREF0424_0916

30. P1,P4-Bis(5'-Uridyl)-Tetraphosphate Uridylohydrolase (rxn00714_c), EC 3.6.1.17
   UppppU + H2O -> UTP + H+ + UMP  (cytosol)
   Genes: pas:Pars_2202

31. CTP synthase (rxn33242_c), EC 6.3.4.2
   L-Glutamine + UTP + H2O + ATP -> L-Glutamate + CTP + ADP + Phosphate + 2 H+  (cytosol)
   Genes: gva:HMPREF0424_0382

32. CTP aminohydrolase (rxn00407_c), EC 3.5.4.13
   H2O + CTP + H+ <-> NH3 + UTP  (cytosol)
   Genes: gva:HMPREF0424_1348

33. Utp:Ammonia Ligase (Adp-Forming) (rxn32058_c), EC 6.3.4.2
   NH3 + ATP + UTP -> ADP + Phosphate + CTP + 2 H+  (cytosol)
   Genes: gva:HMPREF0424_0382

34. 5'-Nucleotidase (Dcmp) (rxn29952_c), EC 3.1.3.-, 3.1.3.5
   H2O + dCMP -> Deoxycytidine + Phosphate  (cytosol)
   Genes: bana:BARAN1_0251

35. Cytidine-5'-Monophosphate Phosphohydrolase (rxn32982_c), EC 3.1.3.5, 3.1.3.91
   H2O + CMP -> Cytidine + Phosphate  (cytosol)
   Genes: bana:BARAN1_0251